One carbon pool by folate in Malacoplasma penetrans HF-2
Subsystem of 272633.4 (emmamglass/ProbioticsAndWomensHealth), a genome-scale metabolic model of Malacoplasma penetrans HF-2. It holds 10 reactions and 5 genes.
The model file names no subsystems; reactions are grouped by the subsystem or pathway that their identifiers have in BiGG, VMH, KEGG or MetaCyc, so a group may be only a fragment of its pathway.
Identifiers like mpe:MYPE6860 are KEGG genes, often of other species, which seem to stand in for this genome's matching genes.

- Folate + 2 NADPH + 2 H+ ⇌ 2 NADP + Tetrahydrofolate in the cytosol. 5,6,7,8-Tetrahydrofolate:Nadp+ Oxidoreductase (EC 1.5.1.3), encoded by mpe:MYPE6860.
- NADP + Tetrahydrofolate ⇌ NADPH + H+ + Dihydrofolate in the cytosol. 5,6,7,8-tetrahydrofolate:NADP+ oxidoreductase (EC 1.5.1.3), encoded by mpe:MYPE6860.
- NAD + Dihydrofolate ⇌ NADH + H+ + Folate in the cytosol. Dihydrofolate:NAD+ oxidoreductase (EC 1.5.1.3), encoded by mpe:MYPE6860.
- 2 NAD + Tetrahydrofolate ⇌ 2 NADH + 2 H+ + Folate in the cytosol. 5,6,7,8-Tetrahydrofolate:NAD+ oxidoreductase (EC 1.5.1.3), encoded by mpe:MYPE6860.
- NADP + Dihydrofolate ⇌ NADPH + H+ + Folate in the cytosol. Dihydrofolate:NADP+ oxidoreductase (EC 1.5.1.3), encoded by mpe:MYPE6860.
- NADH + H+ + Dihydrofolate ⇌ NAD + Tetrahydrofolate in the cytosol. 5,6,7,8-Tetrahydrofolate:NAD+ oxidoreductase (EC 1.5.1.3), encoded by mpe:MYPE6860.
- 10-Formyltetrahydrofolate + L-Methionyl-tRNA ⇌ N-Formylmethionyl-tRNA + H+ + Tetrahydrofolate in the cytosol. 10-Formyltetrahydrofolate:L-methionyl-tRNA N-formyltransferase (EC 2.1.2.9), encoded by ean:Eab7_1776 or mpe:MYPE500.
- ATP + Formate + Tetrahydrofolate ⇌ ADP + Phosphate + 10-Formyltetrahydrofolate in the cytosol. Formate--Tetrahydrofolate Ligase (EC 6.3.4.3), encoded by mpe:MYPE8690.
- H+ + 10-Formyltetrahydrofolate ⇌ 5-10-Methenyltetrahydrofolate + H2O in the cytosol. Methenyltetrahydrofolate Cyclohydrolase (EC 3.5.4.9), encoded by mpe:MYPE6880.
- NADPH + 5-10-Methenyltetrahydrofolate ⇌ NADP + 5-10-Methylenetetrahydrofolate in the cytosol. Methylenetetrahydrofolate Dehydrogenase (Nadp+) (EC 1.5.1.5), encoded by mpe:MYPE6880.